A KEGG organism pathway
Organism: Listeria monocytogenes SLCC2378 (serotype 4e) (Prokaryotes > Bacteria > Bacilli > Listeria)
The steps and any description are KEGG's general ones. This genome's genes are matched to them by orthology.

## Reaction sequence 1
1. Pyruvate + Thiamin diphosphate => 2-(alpha-Hydroxyethyl)thiamine diphosphate. Pyruvate + Thiamin diphosphate <=> 2-(alpha-Hydroxyethyl)thiamine diphosphate + CO2 (R00014, EC 1.2.4.1). Catalysed by pyruvate dehydrogenase E1 component subunit alpha: pdhA (LMOSLCC2378_1070); pyruvate dehydrogenase E1 component subunit beta: pdhB (LMOSLCC2378_1071).
2. 2-(alpha-Hydroxyethyl)thiamine diphosphate + Enzyme N6-(lipoyl)lysine <=> [Dihydrolipoyllysine-residue acetyltransferase] S-acetyldihydrolipoyllysine + Thiamin diphosphate (R03270, EC 1.2.4.1). Catalysed by pyruvate dehydrogenase E1 component subunit alpha: pdhA; pyruvate dehydrogenase E1 component subunit beta: pdhB.
3. [Dihydrolipoyllysine-residue acetyltransferase] S-acetyldihydrolipoyllysine <=> Acetyl-CoA + Enzyme N6-(dihydrolipoyl)lysine. Acetyl-CoA + Enzyme N6-(dihydrolipoyl)lysine <=> CoA + [Dihydrolipoyllysine-residue acetyltransferase] S-acetyldihydrolipoyllysine (R02569, EC 2.3.1.12). Catalysed by pyruvate dehydrogenase E2 component (dihydrolipoyllysine-residue acetyltransferase): pdhC (LMOSLCC2378_1072).
Alternative to steps 1-3: Pyruvate => Acetyl-CoA. Pyruvate + CoA + NAD+ <=> Acetyl-CoA + CO2 + NADH + H+ (R00209, EC 1.2.1.104). Catalysed by pyruvate dehydrogenase E1 component subunit alpha: pdhA; pyruvate dehydrogenase E1 component subunit beta: pdhB; dihydrolipoyl dehydrogenase: pdhD (LMOSLCC2378_1073), LMOSLCC2378_1384; pyruvate dehydrogenase E2 component (dihydrolipoyllysine-residue acetyltransferase): pdhC. Alternatively: 2 Reduced ferredoxin + Acetyl-CoA + CO2 + 2 H+ <=> 2 Oxidized ferredoxin + Pyruvate + CoA (R01196, EC 1.2.7.1). Catalysed by pyruvate-ferredoxin/flavodoxin oxidoreductase: LMOSLCC2378_0843. Alternatively: Pyruvate + CoA + Oxidized flavodoxin <=> Acetyl-CoA + CO2 + Reduced flavodoxin (R10866, EC 1.2.8.1). Catalysed by pyruvate-ferredoxin/flavodoxin oxidoreductase: LMOSLCC2378_0843.
4. Enzyme N6-(dihydrolipoyl)lysine <=> Enzyme N6-(lipoyl)lysine. Enzyme N6-(dihydrolipoyl)lysine + NAD+ <=> Enzyme N6-(lipoyl)lysine + NADH + H+ (R07618, EC 1.8.1.4). Catalysed by dihydrolipoyl dehydrogenase: pdhD, LMOSLCC2378_1384.

## Reaction sequence 2
1. Acetyl-CoA <=> Acetyl phosphate. Acetyl-CoA + Orthophosphate <=> CoA + Acetyl phosphate (R00230, EC 2.3.1.8). Catalysed by phosphate acetyltransferase: pta (LMOSLCC2378_2130).
2. Acetyl phosphate <=> Acetate. ATP + Acetate <=> ADP + Acetyl phosphate (R00315, EC 2.7.2.1). Catalysed by acetate kinase: ackA-2 (LMOSLCC2378_1599), ackA-1 (LMOSLCC2378_1173).

## Further reactions
Pyruvate <=> Phosphoenolpyruvate. ATP + Pyruvate + Orthophosphate <=> AMP + Phosphoenolpyruvate + Diphosphate (R00206, EC 2.7.9.1). Catalysed by pyruvate, orthophosphate dikinase: ppdK (LMOSLCC2378_1890).
Phosphoenolpyruvate => Pyruvate. ATP + Pyruvate <=> ADP + Phosphoenolpyruvate (R00200, EC 2.7.1.40). Catalysed by pyruvate kinase: pyk (LMOSLCC2378_1588).
Pyruvate => Acetyl phosphate. Pyruvate + Orthophosphate + Oxygen <=> Acetyl phosphate + Hydrogen peroxide + CO2 (R00207, EC 1.2.3.3). Catalysed by pyruvate oxidase: LMOSLCC2378_0754.
Acetyl phosphate => Acetate. Acetyl phosphate + H2O <=> Acetate + Orthophosphate (R00317, EC 3.6.1.7). Catalysed by acylphosphatase: LMOSLCC2378_1396.
Acetyl-CoA + Formate <=> Pyruvate. Acetyl-CoA + Formate <=> CoA + Pyruvate (R00212, EC 2.3.1.54). Catalysed by formate C-acetyltransferase: pflB (LMOSLCC2378_1422), LMOSLCC2378_1940.
Acetate <=> Acetyl adenylate. ATP + Acetate <=> Diphosphate + Acetyl adenylate (R00316, EC 6.2.1.1). Catalysed by acetyl-CoA synthetase: acsA (LMOSLCC2378_2729).
Acetyl adenylate <=> Acetyl-CoA. Acetyl adenylate + CoA <=> AMP + Acetyl-CoA (R00236, EC 6.2.1.1). Catalysed by acetyl-CoA synthetase: acsA.
Acetyl-CoA => Acetoacetyl-CoA. 2 Acetyl-CoA <=> CoA + Acetoacetyl-CoA (R00238, EC 2.3.1.9). Catalysed by acetyl-CoA C-acetyltransferase: LMOSLCC2378_1430.
(S)-Malate <=> Pyruvate. (S)-Malate + NAD+ <=> Pyruvate + CO2 + NADH + H+ (R00214, EC 1.1.1.38). Catalysed by malate dehydrogenase (oxaloacetate-decarboxylating): sfcA (LMOSLCC2378_1938).
Pyruvate => Oxaloacetate. ATP + Pyruvate + HCO3- <=> ADP + Orthophosphate + Oxaloacetate (R00344, EC 6.4.1.1). Catalysed by pyruvate carboxylase: pycA (LMOSLCC2378_1086).
Acetyl-CoA => Malonyl-CoA. ATP + Acetyl-CoA + HCO3- <=> ADP + Orthophosphate + Malonyl-CoA (R00742, EC 6.4.1.2). Catalysed by acetyl-CoA carboxylase, biotin carboxylase subunit: accC (LMOSLCC2378_1370); acetyl-CoA carboxylase carboxyl transferase subunit alpha: accA (LMOSLCC2378_1590); acetyl-CoA carboxylase carboxyl transferase subunit beta: accD (LMOSLCC2378_1591); acetyl-CoA carboxylase biotin carboxyl carrier protein: accB (LMOSLCC2378_1369).
Acetyl-CoA <=> Acetate. Acetyl-CoA + Propanoate <=> Acetate + Propanoyl-CoA (R00928, EC 2.8.3.1). Catalysed by propionate CoA-transferase: pct (LMOSLCC2378_2202).
Acetyl-CoA => alpha-Isopropylmalate. alpha-Isopropylmalate + CoA <=> Acetyl-CoA + 3-Methyl-2-oxobutanoic acid + H2O (R01213, EC 2.3.3.13). Catalysed by 2-isopropylmalate synthase: leuA (LMOSLCC2378_2003).
Phosphoenolpyruvate => Pyruvate. Nucleoside triphosphate + Pyruvate <=> NDP + Phosphoenolpyruvate (R02320, EC 2.7.1.40). Catalysed by pyruvate kinase: pyk.
(S)-Malate <=> Fumarate. (S)-Malate <=> Fumarate + H2O (R01082, EC 4.2.1.2). Catalysed by fumarate hydratase, class II: fumC (LMOSLCC2378_2293).
(S)-Lactate <=> Pyruvate. (S)-Lactate + NAD+ <=> Pyruvate + NADH + H+ (R00703, EC 1.1.1.27). Catalysed by L-lactate dehydrogenase: LMOSLCC2378_1688, ldh-1 (LMOSLCC2378_0222), ldh-2 (LMOSLCC2378_1550).
Acetaldehyde <=> Acetyl-CoA. Acetaldehyde + CoA + NAD+ <=> Acetyl-CoA + NADH + H+ (R00228, EC 1.2.1.10). Catalysed by acetaldehyde dehydrogenase (acetylating): eutE (LMOSLCC2378_1185); acetaldehyde dehydrogenase / alcohol dehydrogenase: adhE (LMOSLCC2378_1652).
Ethanol <=> Acetaldehyde. Ethanol + NAD+ <=> Acetaldehyde + NADH + H+ (R00754, EC 1.1.1.1). Catalysed by acetaldehyde dehydrogenase / alcohol dehydrogenase: adhE.
(R)-S-Lactoylglutathione => (R)-Lactate. (R)-S-Lactoylglutathione + H2O <=> Glutathione + (R)-Lactate (R01736, EC 3.1.2.6). Catalysed by hydroxyacylglutathione hydrolase: LMOSLCC2378_2197.
Methylglyoxal <=> (S)-Lactaldehyde. (S)-Lactaldehyde + NADP+ <=> Methylglyoxal + NADPH + H+ (R02260, EC 1.1.1.283). Catalysed by methylglyoxal/glyoxal reductase: LMOSLCC2378_0839.
(R)-S-Lactoylglutathione <=> Methylglyoxal. (R)-S-Lactoylglutathione <=> Glutathione + Methylglyoxal (R02530, EC 4.4.1.5). Catalysed by lactoylglutathione lyase: LMOSLCC2378_2198, LMOSLCC2378_0426, LMOSLCC2378_1108, LMOSLCC2378_1891.

## Compounds on the reference map, across all species
Pyruvate; Acetyl-CoA; Acetate; Oxaloacetate; Succinate; Formate; Thiamin diphosphate; Phosphoenolpyruvate; Malonyl-CoA; Acetaldehyde; Fumarate; (S)-Malate; (S)-Lactate; Acetyl phosphate; (R)-Lactate; Acetoacetyl-CoA; (S)-Lactaldehyde; Ethanol; Methylglyoxal; (R)-Lactaldehyde; (R)-2-Hydroxybutane-1,2,4-tricarboxylate; (R)-2-Ethylmalate; alpha-Isopropylmalate; Acetylenedicarboxylate; (R)-S-Lactoylglutathione; 2-Hydroxyethylenedicarboxylate; 2-(alpha-Hydroxyethyl)thiamine diphosphate; Acetyl adenylate; 2-Propylmalate; Enzyme N6-(lipoyl)lysine; Enzyme N6-(dihydrolipoyl)lysine; [Dihydrolipoyllysine-residue acetyltransferase] S-acetyldihydrolipoyllysine

Name of this pathway: Pyruvate metabolism - Listeria monocytogenes SLCC2378 (serotype 4e)
KEGG pathway lmoo00620
Class: Metabolism > Carbohydrate metabolism

## Modules complete in this genome
Phosphate acetyltransferase-acetate kinase pathway, acetyl-CoA => acetate (M00579)
Pyruvate oxidation, pyruvate => acetyl-CoA (M00307)

## Related pathways
Glycolysis / Gluconeogenesis; Citrate cycle (TCA cycle); Fatty acid biosynthesis; Alanine, aspartate and glutamate metabolism; Glycine, serine and threonine metabolism; Valine, leucine and isoleucine biosynthesis; Lysine biosynthesis; Glyoxylate and dicarboxylate metabolism; Propanoate metabolism; Butanoate metabolism; Nicotinate and nicotinamide metabolism
